# Microbial metabolism in diverse environments - Spiroplasma citri
KEGG pathway sck01120
Organism: Spiroplasma citri (Prokaryotes > Bacteria > Mycoplasmatota > Spiroplasma)
Projected from a reference pathway through KEGG orthologs, so not all of it need apply to this organism.
Class: Pathway map

[Phosphate acetyltransferase-acetate kinase pathway, acetyl-CoA => acetate (module M00579, complete in this genome)]
(1) Acetyl-CoA <=> Acetyl phosphate. Acetyl-CoA + Orthophosphate <=> CoA + Acetyl phosphate (R00230, EC 2.3.1.8). Catalysed by phosphate acetyltransferase: SCITRI_001545.
(2) Acetyl phosphate <=> Acetate. ATP + Acetate <=> ADP + Acetyl phosphate (R00315, EC 2.7.2.1). Catalysed by acetate kinase: ackA (SCITRI_001544).

[Reductive pentose phosphate cycle (Calvin cycle) (module M00165, partly present)]
(1) CO2 + D-Ribulose 1,5-bisphosphate <=> 3-Phospho-D-glycerate. Reaction R00024. No gene is listed for this step.
(2) 3-Phospho-D-glycerate <=> 3-Phospho-D-glyceroyl phosphate. ATP + 3-Phospho-D-glycerate <=> ADP + 3-Phospho-D-glyceroyl phosphate (R01512, EC 2.7.2.3). Catalysed by phosphoglycerate kinase: SCITRI_00231.
(3) 3-Phospho-D-glyceroyl phosphate <=> D-Glyceraldehyde 3-phosphate. D-Glyceraldehyde 3-phosphate + Orthophosphate + NAD+ <=> 3-Phospho-D-glyceroyl phosphate + NADH + H+ (R01061, EC 1.2.1.12). Catalysed by glyceraldehyde 3-phosphate dehydrogenase (phosphorylating): gapA (SCITRI_00250).
(4) D-Glyceraldehyde 3-phosphate <=> Glycerone phosphate (R01015, EC 5.3.1.1). Catalysed by triosephosphate isomerase (TIM): tpiA (SCITRI_00236).
(5) D-Glyceraldehyde 3-phosphate + Glycerone phosphate <=> D-Fructose 1,6-bisphosphate. D-Fructose 1,6-bisphosphate <=> Glycerone phosphate + D-Glyceraldehyde 3-phosphate (R01068, EC 4.1.2.13). Catalysed by fructose-bisphosphate aldolase, class II: fbaA2 (SCITRI_001904).
(6) D-Fructose 1,6-bisphosphate <=> D-Fructose 6-phosphate. Reaction R00762. No gene is listed for this step.
(7) D-Fructose 6-phosphate + D-Glyceraldehyde 3-phosphate <=> D-Erythrose 4-phosphate + D-Xylulose 5-phosphate (R01067, EC 2.2.1.1). Catalysed by transketolase: tkt (SCITRI_001990), SCITRI_001991, SCITRI_00599, tkt (SCITRI_00867).
(8) D-Erythrose 4-phosphate + Glycerone phosphate <=> Sedoheptulose 1,7-bisphosphate. Sedoheptulose 1,7-bisphosphate <=> Glycerone phosphate + D-Erythrose 4-phosphate (R01829, EC 4.1.2.13). Catalysed by fructose-bisphosphate aldolase, class II: fbaA2.
(9) From the product of step 7: D-Erythrose 4-phosphate + D-Fructose 6-phosphate <=> Sedoheptulose 7-phosphate + D-Glyceraldehyde 3-phosphate. Reaction R08575. No gene is listed for this step.
(10) From the product of step 8: Sedoheptulose 1,7-bisphosphate <=> Sedoheptulose 7-phosphate. Reaction R01845. No gene is listed for this step.
(11) Sedoheptulose 7-phosphate + D-Glyceraldehyde 3-phosphate <=> D-Ribose 5-phosphate + D-Xylulose 5-phosphate (R01641, EC 2.2.1.1). Catalysed by transketolase: tkt, SCITRI_001991, SCITRI_00599.
(12) D-Ribose 5-phosphate <=> D-Ribulose 5-phosphate (R01056, EC 5.3.1.6). Catalysed by ribose 5-phosphate isomerase B: SCITRI_00206.
(13) From the product of step 11: D-Xylulose 5-phosphate <=> D-Ribulose 5-phosphate. D-Ribulose 5-phosphate <=> D-Xylulose 5-phosphate (R01529, EC 5.1.3.1). Catalysed by ribulose-phosphate 3-epimerase: SCITRI_001571.
(14) D-Ribulose 5-phosphate <=> D-Ribulose 1,5-bisphosphate. Reaction R01523. No gene is listed for this step.

[Pentose phosphate pathway (Pentose phosphate cycle) (module M00004, partly present)]
(1) beta-D-Glucose 6-phosphate <=> D-Glucono-1,5-lactone 6-phosphate. Reaction R02736 or R10907. No gene is listed for this step.
(2) D-Glucono-1,5-lactone 6-phosphate <=> 6-Phospho-D-gluconate. Reaction R02035. No gene is listed for this step.
(3) 6-Phospho-D-gluconate <=> D-Ribulose 5-phosphate. Reaction R01528 or R10221. No gene is listed for this step.
(4) D-Ribulose 5-phosphate <=> D-Xylulose 5-phosphate. Reaction R01529 (SCITRI_001571), as in step 13 of module M00165.
(5) From the product of step 3: D-Ribulose 5-phosphate <=> D-Ribose 5-phosphate. Reaction R01056 (SCITRI_00206), as in step 12 of module M00165.
(6) D-Ribose 5-phosphate + D-Xylulose 5-phosphate <=> Sedoheptulose 7-phosphate + D-Glyceraldehyde 3-phosphate. Reaction R01641 (tkt, SCITRI_001991, SCITRI_00599), as in step 11 of module M00165.
(7) Sedoheptulose 7-phosphate + D-Glyceraldehyde 3-phosphate <=> D-Erythrose 4-phosphate + D-Fructose 6-phosphate. Reaction R08575. No gene is listed for this step.
(8) D-Erythrose 4-phosphate + D-Xylulose 5-phosphate <=> D-Fructose 6-phosphate + D-Glyceraldehyde 3-phosphate. Reaction R01067 (tkt, SCITRI_001991, SCITRI_00599), as in step 7 of module M00165.
(9) D-Fructose 6-phosphate <=> alpha-D-Glucose 6-phosphate. alpha-D-Glucose 6-phosphate <=> D-Fructose 6-phosphate (R13199, EC 5.3.1.9). Catalysed by glucose-6-phosphate isomerase: gpi (SCITRI_00316).
(10) alpha-D-Glucose 6-phosphate <=> beta-D-Glucose 6-phosphate (R02739, EC 5.3.1.9). Catalysed by glucose-6-phosphate isomerase: gpi.

[Further reactions]
* Glycine <=> L-Serine. 5,10-Methylenetetrahydrofolate + Glycine + H2O <=> Tetrahydrofolate + L-Serine (R00945, EC 2.1.2.1). Catalysed by glycine hydroxymethyltransferase: glyA (SCITRI_001840).
* 2-Phospho-D-glycerate <=> Phosphoenolpyruvate. 2-Phospho-D-glycerate <=> Phosphoenolpyruvate + H2O (R00658, EC 4.2.1.11). Catalysed by enolase 1/2/3: SCITRI_001536.
* Formate + Tetrahydrofolate <=> 10-Formyltetrahydrofolate. Tetrahydrofolate + Formate + ATP <=> ADP + Orthophosphate + 10-Formyltetrahydrofolate (R00943, EC 6.3.4.3). Catalysed by formate--tetrahydrofolate ligase: fhs (SCITRI_001309).
* 10-Formyltetrahydrofolate <=> 5,10-Methenyltetrahydrofolate. 5,10-Methenyltetrahydrofolate + H2O <=> 10-Formyltetrahydrofolate + H+ (R01655, EC 3.5.4.9). Catalysed by methylenetetrahydrofolate dehydrogenase (NADP+) / methenyltetrahydrofolate cyclohydrolase: folD (SCITRI_001310).
* 5,10-Methenyltetrahydrofolate <=> 5,10-Methylenetetrahydrofolate. 5,10-Methylenetetrahydrofolate + NADP+ <=> 5,10-Methenyltetrahydrofolate + NADPH (R01220, EC 1.5.1.5). Catalysed by methylenetetrahydrofolate dehydrogenase (NADP+) / methenyltetrahydrofolate cyclohydrolase: folD.
* L-Xylulose 5-phosphate <=> L-Ribulose 5-phosphate. L-Ribulose 5-phosphate <=> L-Xylulose 5-phosphate (R03244, EC 5.1.3.22). Catalysed by L-ribulose-5-phosphate 3-epimerase: SCITRI_001525, SCITRI_00396.
* 2-Dehydro-3-deoxy-6-phospho-D-gluconate <=> Pyruvate + D-Glyceraldehyde 3-phosphate. 2-Dehydro-3-deoxy-6-phospho-D-gluconate <=> D-Glyceraldehyde 3-phosphate + Pyruvate (R05605, EC 4.1.2.14). Catalysed by 2-dehydro-3-deoxyphosphogluconate aldolase / (4S)-4-hydroxy-2-oxoglutarate aldolase: eda (SCITRI_00600).
* D-Fructose 6-phosphate <=> D-Fructose 1,6-bisphosphate. ATP + D-Fructose 6-phosphate <=> ADP + D-Fructose 1,6-bisphosphate (R00756, EC 2.7.1.11). Catalysed by 6-phosphofructokinase 1: SCITRI_001128.
* Pyruvate <=> Phosphoenolpyruvate. ATP + Pyruvate <=> ADP + Phosphoenolpyruvate (R00200, EC 2.7.1.40). Catalysed by pyruvate kinase: SCITRI_001127.
* Pyruvate <=> Acetyl-CoA. Pyruvate + CoA + NAD+ <=> Acetyl-CoA + CO2 + NADH + H+ (R00209, EC 1.2.1.104). Catalysed by pyruvate dehydrogenase E1 component subunit alpha: pdhA (SCITRI_00409); pyruvate dehydrogenase E1 component subunit beta: pdhB (SCITRI_00410); dihydrolipoyl dehydrogenase: lpdA (SCITRI_00412); pyruvate dehydrogenase E2 component (dihydrolipoyllysine-residue acetyltransferase): pdhC (SCITRI_00411).
* 2-Oxoglutarate <=> Succinyl-CoA. 2-Oxoglutarate + CoA + NAD+ <=> Succinyl-CoA + CO2 + NADH + H+ (R08549, EC 1.2.1.105). Catalysed by dihydrolipoyl dehydrogenase: lpdA.
* D-Glyceraldehyde 3-phosphate <=> 3-Phospho-D-glycerate. D-Glyceraldehyde 3-phosphate + NADP+ + H2O <=> 3-Phospho-D-glycerate + NADPH + H+ (R01058, EC 1.2.1.9). Catalysed by glyceraldehyde-3-phosphate dehydrogenase (NADP+): gapN (SCITRI_00516).
* D-Ribose 5-phosphate <=> 5-Phospho-alpha-D-ribose 1-diphosphate. ATP + D-Ribose 5-phosphate <=> AMP + 5-Phospho-alpha-D-ribose 1-diphosphate (R01049, EC 2.7.6.1). Catalysed by ribose-phosphate pyrophosphokinase: SCITRI_00210.
* L-Serine <=> 5,10-Methylenetetrahydromethanopterin. L-Serine + 5,6,7,8-Tetrahydromethanopterin <=> 5,10-Methylenetetrahydromethanopterin + Glycine + H2O (R09099, EC 2.1.2.1). Catalysed by glycine hydroxymethyltransferase: glyA.
* 2-Phospho-D-glycerate <=> 3-Phospho-D-glycerate (R01518, EC 5.4.2.12). Catalysed by 2,3-bisphosphoglycerate-independent phosphoglycerate mutase: SCITRI_00430.
* alpha-D-Glucose 6-phosphate <=> beta-D-Fructose 6-phosphate (R02740, EC 5.3.1.9). Catalysed by glucose-6-phosphate isomerase: gpi.
* D-Gluconic acid <=> 6-Phospho-D-gluconate. ATP + D-Gluconic acid <=> ADP + 6-Phospho-D-gluconate (R01737, EC 2.7.1.12). Catalysed by gluconokinase: xylB (SCITRI_001349).
* 3'-Phosphoadenylyl sulfate <=> Adenylyl sulfate. 3'-Phosphoadenylyl sulfate + H2O <=> Adenylyl sulfate + Orthophosphate (R00508, EC 3.1.3.7). Catalysed by bifunctional oligoribonuclease and PAP phosphatase NrnA: SCITRI_0055.
* Carbamoyl phosphate <=> Ammonia + CO2. ATP + Ammonia + HCO3- <=> ADP + Carbamoyl phosphate + H2O (R00150, EC 2.7.2.2). Catalysed by carbamate kinase: SCITRI_00307.
* D-Fructose 1-phosphate <=> Glycerone phosphate. D-Fructose 1-phosphate <=> Glycerone phosphate + D-Glyceraldehyde (R02568, EC 4.1.2.13). Catalysed by fructose-bisphosphate aldolase, class II: fbaA2.
* beta-D-Glucose <=> beta-D-Glucose 6-phosphate. ATP + beta-D-Glucose <=> ADP + beta-D-Glucose 6-phosphate (R01600, EC 2.7.1.2). Catalysed by glucokinase: glk (SCITRI_00126).
* alpha-D-Glucose <=> alpha-D-Glucose 6-phosphate. ATP + alpha-D-Glucose <=> ADP + alpha-D-Glucose 6-phosphate (R01786, EC 2.7.1.2). Catalysed by glucokinase: glk.
* D-Glucose 1-phosphate <=> alpha-D-Glucose 6-phosphate (R00959, EC 5.4.2.2). Catalysed by phosphoglucomutase: manB (SCITRI_00404).
* (S)-Lactate <=> Pyruvate. (S)-Lactate + NAD+ <=> Pyruvate + NADH + H+ (R00703, EC 1.1.1.27). Catalysed by L-lactate dehydrogenase: SCITRI_001285.
* D-Fructose <=> D-Fructose 1-phosphate. Protein N(pi)-phospho-L-histidine + D-Fructose <=> Protein histidine + D-Fructose 1-phosphate (R03232, EC 2.7.1.202). Catalysed by fructose PTS system EIIBC or EIIC component: SCITRI_001596.
* D-Allose 6-phosphate <=> D-Allulose 6-phosphate (R09030, EC 5.3.1.6). Catalysed by ribose 5-phosphate isomerase B: SCITRI_00206.

[Modules complete in this genome]
* Phosphate acetyltransferase-acetate kinase pathway, acetyl-CoA => acetate (M00579)
